A KEGG organism pathway
Organism: Acinetobacter nosocomialis (Prokaryotes > Bacteria > other Gammaproteobacteria > Acinetobacter) (part 3 of 8)
Genes are placed on KEGG's reference pathway by orthology. The organism may not use every step.

Reaction sequence 18
Step 5: UDP-N-acetyl-alpha-D-glucosamine <=> UDP-N-acetyl-3-(1-carboxyvinyl)-D-glucosamine. Phosphoenolpyruvate + UDP-N-acetyl-alpha-D-glucosamine <=> UDP-N-acetyl-3-(1-carboxyvinyl)-D-glucosamine + Orthophosphate (R00660, EC 2.5.1.7). Catalysed by UDP-N-acetylglucosamine 1-carboxyvinyltransferase: RR32_14900.
Step 6: UDP-N-acetyl-3-(1-carboxyvinyl)-D-glucosamine <=> UDP-N-acetylmuramate. UDP-N-acetylmuramate + NAD+ <=> UDP-N-acetyl-3-(1-carboxyvinyl)-D-glucosamine + NADH + H+ (R03191, EC 1.3.1.98). Catalysed by UDP-N-acetylmuramate dehydrogenase: RR32_07685. Alternatively: UDP-N-acetylmuramate + NADP+ <=> UDP-N-acetyl-3-(1-carboxyvinyl)-D-glucosamine + NADPH + H+ (R03192, EC 1.3.1.98). Catalysed by UDP-N-acetylmuramate dehydrogenase: RR32_07685.

Reaction sequence 19
Step 1: Chorismate <=> Anthranilate. Chorismate + Ammonia <=> Anthranilate + Pyruvate + H2O (R00985, EC 4.1.3.27). Catalysed by anthranilate synthase component I: RR32_16700; anthranilate synthase component II: RR32_05640. Alternatively: Chorismate + L-Glutamine <=> Anthranilate + Pyruvate + L-Glutamate (R00986, EC 4.1.3.27). Catalysed by anthranilate synthase component I: RR32_16700; anthranilate synthase component II: RR32_05640.
Step 2: Anthranilate <=> N-(5-Phospho-D-ribosyl)anthranilate. N-(5-Phospho-D-ribosyl)anthranilate + Diphosphate <=> Anthranilate + 5-Phospho-alpha-D-ribose 1-diphosphate (R01073, EC 2.4.2.18). Catalysed by anthranilate phosphoribosyltransferase: trpD (RR32_05625).
Step 3: N-(5-Phospho-D-ribosyl)anthranilate <=> 1-(2-Carboxyphenylamino)-1-deoxy-D-ribulose 5-phosphate (R03509, EC 5.3.1.24). Catalysed by phosphoribosylanthranilate isomerase: RR32_03005, RR32_18605.
Step 4: 1-(2-Carboxyphenylamino)-1-deoxy-D-ribulose 5-phosphate <=> Indoleglycerol phosphate. 1-(2-Carboxyphenylamino)-1-deoxy-D-ribulose 5-phosphate <=> Indoleglycerol phosphate + CO2 + H2O (R03508, EC 4.1.1.48). Catalysed by indole-3-glycerol phosphate synthase: RR32_05620.
Step 5: Indoleglycerol phosphate <=> L-Tryptophan. L-Serine + Indoleglycerol phosphate <=> L-Tryptophan + D-Glyceraldehyde 3-phosphate + H2O (R02722, EC 4.2.1.20). Catalysed by tryptophan synthase alpha chain: RR32_03040; tryptophan synthase beta chain: RR32_03010, RR32_09540.

Reaction sequence 20
Step 1: Acetyl-CoA + Oxaloacetate <=> Citrate. Reaction R00351 (gltA, RR32_17655), as in step 1 of reaction sequence 3.
Step 2: Citrate <=> cis-Aconitate. Reaction R01325 (RR32_07205, RR32_15380), as in step 2 of reaction sequence 3.
Step 3: cis-Aconitate <=> Isocitrate. Reaction R01900 (RR32_07205, RR32_15380), as in step 2 of reaction sequence 3.
Step 4: Isocitrate <=> Glyoxylate. Isocitrate <=> Succinate + Glyoxylate (R00479, EC 4.1.3.1). Catalysed by isocitrate/methylisocitrate lyase: RR32_13120.
Step 5: Acetyl-CoA + Glyoxylate <=> (S)-Malate. (S)-Malate + CoA <=> Acetyl-CoA + H2O + Glyoxylate (R00472, EC 2.3.3.9). Catalysed by malate synthase: RR32_09985.
Step 6: (S)-Malate <=> Oxaloacetate. Reaction R00342 (RR32_02485), as in step 10 of reaction sequence 3.

Reaction sequence 21
Step 1: L-Aspartate <=> 4-Phospho-L-aspartate. Reaction R00480 (RR32_12450), as in step 1 of reaction sequence 8.
Step 2: 4-Phospho-L-aspartate <=> L-Aspartate 4-semialdehyde. Reaction R02291 (RR32_15915), as in step 2 of reaction sequence 8.
Step 3: L-Aspartate 4-semialdehyde <=> L-Homoserine. L-Homoserine + NAD+ <=> L-Aspartate 4-semialdehyde + NADH + H+ (R01773, EC 1.1.1.3). Catalysed by homoserine dehydrogenase: RR32_09450, RR32_16865. Alternatively: L-Homoserine + NADP+ <=> L-Aspartate 4-semialdehyde + NADPH + H+ (R01775, EC 1.1.1.3). Catalysed by homoserine dehydrogenase: RR32_09450, RR32_16865.
Step 4: L-Homoserine <=> O-Phospho-L-homoserine. ATP + L-Homoserine <=> ADP + O-Phospho-L-homoserine (R01771, EC 2.7.1.39). Catalysed by phosphoserine / homoserine phosphotransferase: RR32_03525; homoserine kinase type II: RR32_01300.
Step 5: O-Phospho-L-homoserine <=> L-Threonine. O-Phospho-L-homoserine + H2O <=> L-Threonine + Orthophosphate (R01466, EC 4.2.3.1). Catalysed by threonine synthase: RR32_16870.

Reaction sequence 22
Step 1: Xanthine <=> Urate. Xanthine + NAD+ + H2O <=> Urate + NADH + H+ (R02103, EC 1.17.1.4). Catalysed by xanthine dehydrogenase small subunit: RR32_05600; xanthine dehydrogenase large subunit: RR32_05605.
Step 2: Urate <=> 5-Hydroxyisourate. Urate + NADH + H+ + Oxygen <=> 5-Hydroxyisourate + NAD+ + H2O (R09514, EC 1.14.13.113). Catalysed by FAD-dependent urate hydroxylase: RR32_00645.
Step 3: 5-Hydroxyisourate <=> 5-Hydroxy-2-oxo-4-ureido-2,5-dihydro-1H-imidazole-5-carboxylate. 5-Hydroxyisourate + H2O <=> 5-Hydroxy-2-oxo-4-ureido-2,5-dihydro-1H-imidazole-5-carboxylate (R06601, EC 3.5.2.17). Catalysed by 5-hydroxyisourate hydrolase: RR32_00660, RR32_06695.
Step 4: 5-Hydroxy-2-oxo-4-ureido-2,5-dihydro-1H-imidazole-5-carboxylate <=> (S)-Allantoin. 5-Hydroxy-2-oxo-4-ureido-2,5-dihydro-1H-imidazole-5-carboxylate <=> (S)-Allantoin + CO2 (R06604, EC 4.1.1.97). Catalysed by 2-oxo-4-hydroxy-4-carboxy-5-ureidoimidazoline decarboxylase: RR32_00665.
Step 5: (S)-Allantoin <=> Allantoate. (S)-Allantoin + H2O <=> Allantoate (R02425, EC 3.5.2.5). Catalysed by allantoinase: RR32_00670.
Step 6: Allantoate <=> Urea. Allantoate + H2O <=> (S)-Ureidoglycolate + Urea (R02422, EC 3.5.3.4). Catalysed by allantoicase: RR32_00640.

Reaction sequence 23
Step 1: UDP <=> dUDP. Reaction R02018 (RR32_14480, RR32_14550), as in step 7 of reaction sequence 13.
Step 2: dUDP <=> dUTP. Reaction R02331 (RR32_15555), as in step 8 of reaction sequence 13.
Step 3: dUTP <=> dUMP. dUTP + H2O <=> dUMP + Diphosphate (R02100, EC 3.6.1.23). Catalysed by dUTP diphosphatase: RR32_13780.
Step 4: dUMP <=> dTMP. dUMP + 5,10-Methylenetetrahydrofolate <=> Dihydrofolate + dTMP (R02101, EC 2.1.1.45). Catalysed by thymidylate synthase: RR32_15750.
Step 5: dTMP <=> dTDP. ATP + dTMP <=> ADP + dTDP (R02094, EC 2.7.4.9). Catalysed by dTMP kinase: RR32_04985.
Step 6: dTDP <=> dTTP. ATP + dTDP <=> ADP + dTTP (R02093, EC 2.7.4.6). Catalysed by nucleoside-diphosphate kinase: RR32_15555.

Reaction sequence 24 (genes listed for only part of it)
Step 1: AMP <=> IMP. Reaction R00181. No gene is listed for this step.
Step 2: IMP <=> Inosine. IMP + H2O <=> Inosine + Orthophosphate (R01126, EC 3.1.3.5, 3.1.3.-). Catalysed by 5'-nucleotidase: RR32_09130; 5'/3'-nucleotidase: RR32_05465; GMP/IMP 5'-nucleotidase: RR32_08015.
Step 3: From the substrate of step 1: AMP <=> Adenosine. AMP + H2O <=> Adenosine + Orthophosphate (R00183, EC 3.1.3.5). Catalysed by 5'-nucleotidase: RR32_09130; 5'/3'-nucleotidase: RR32_05465.
Step 4: Adenosine <=> Inosine. Adenosine + H2O <=> Inosine + Ammonia (R01560, EC 3.5.4.4). Catalysed by adenosine deaminase: RR32_14735; purine-nucleoside/S-methyl-5'-thioadenosine phosphorylase / adenosine deaminase: RR32_13990.
Step 5: Inosine <=> Hypoxanthine. Inosine + Orthophosphate <=> Hypoxanthine + alpha-D-Ribose 1-phosphate (R01863, EC 2.4.2.1). Catalysed by purine-nucleoside/S-methyl-5'-thioadenosine phosphorylase / adenosine deaminase: RR32_13990; purine/pyrimidine-nucleoside phosphorylase: RR32_11890, RR32_16460.
Step 6: Hypoxanthine <=> Xanthine. Hypoxanthine + NAD+ + H2O <=> Xanthine + NADH + H+ (R01768, EC 1.17.1.4). Catalysed by xanthine dehydrogenase small subunit: RR32_05600; xanthine dehydrogenase large subunit: RR32_05605.
Step 7: Xanthine <=> Urate. Reaction R02103 (RR32_05600, RR32_05605), as in step 1 of reaction sequence 22.

Reaction sequence 25
Step 1: L-Glutamate <=> N-Acetyl-L-glutamate. Acetyl-CoA + L-Glutamate <=> CoA + N-Acetyl-L-glutamate (R00259, EC 2.3.1.1). Catalysed by glutamate N-acetyltransferase / amino-acid N-acetyltransferase: argJ (RR32_14765); amino-acid N-acetyltransferase: RR32_17890.
Step 2: N-Acetyl-L-glutamate <=> N-Acetyl-L-glutamate 5-phosphate. ATP + N-Acetyl-L-glutamate <=> ADP + N-Acetyl-L-glutamate 5-phosphate (R02649, EC 2.7.2.8). Catalysed by acetylglutamate kinase: RR32_13770.
Step 3: N-Acetyl-L-glutamate 5-phosphate <=> N-Acetyl-L-glutamate 5-semialdehyde. N-Acetyl-L-glutamate 5-semialdehyde + Orthophosphate + NADP+ <=> N-Acetyl-L-glutamate 5-phosphate + NADPH + H+ (R03443, EC 1.2.1.38). Catalysed by N-acetyl-gamma-glutamyl-phosphate reductase: RR32_08295.
Step 4: N-Acetyl-L-glutamate 5-semialdehyde <=> N-Acetylornithine. N-Acetylornithine + 2-Oxoglutarate <=> N-Acetyl-L-glutamate 5-semialdehyde + L-Glutamate (R02283, EC 2.6.1.11). Catalysed by acetylornithine/N-succinyldiaminopimelate aminotransferase: RR32_08160.
Step 5: N-Acetylornithine <=> L-Ornithine. N-Acetylornithine + L-Glutamate <=> L-Ornithine + N-Acetyl-L-glutamate (R02282, EC 2.3.1.35). Catalysed by glutamate N-acetyltransferase / amino-acid N-acetyltransferase: argJ.

Reaction sequence 26
Step 1: IMP <=> Xanthosine 5'-phosphate. IMP + NAD+ + H2O <=> Xanthosine 5'-phosphate + NADH + H+ (R01130, EC 1.1.1.205). Catalysed by IMP dehydrogenase: RR32_00815.
Step 2: Xanthosine 5'-phosphate <=> GMP. ATP + Xanthosine 5'-phosphate + Ammonia <=> AMP + Diphosphate + GMP (R01230, EC 6.3.5.2). Catalysed by GMP synthase (glutamine-hydrolysing): RR32_07315, RR32_11870, guaA (RR32_17360). Alternatively: ATP + Xanthosine 5'-phosphate + L-Glutamine + H2O <=> AMP + Diphosphate + GMP + L-Glutamate (R01231, EC 6.3.5.2). Catalysed by GMP synthase (glutamine-hydrolysing): RR32_07315, RR32_11870, guaA.
Step 3: GMP <=> GDP. ATP + GMP <=> ADP + GDP (R00332, EC 2.7.4.8). Catalysed by guanylate kinase: RR32_01720.
Step 4: GDP <=> GTP. ATP + GDP <=> ADP + GTP (R00330, EC 2.7.4.6). Catalysed by nucleoside-diphosphate kinase: RR32_15555.

Reaction sequence 27
Step 1: UMP <=> UDP. ATP + UMP <=> ADP + UDP (R00158, EC 2.7.4.22). Catalysed by uridylate kinase: RR32_07940.
Step 2: UDP <=> UTP. ATP + UDP <=> ADP + UTP (R00156, EC 2.7.4.6). Catalysed by nucleoside-diphosphate kinase: RR32_15555.
Step 3: UTP <=> CTP. ATP + UTP + Ammonia <=> ADP + Orthophosphate + CTP (R00571, EC 6.3.4.2). Catalysed by CTP synthase: pyrG (RR32_08360). Alternatively: ATP + UTP + L-Glutamine + H2O <=> ADP + Orthophosphate + CTP + L-Glutamate (R00573, EC 6.3.4.2). Catalysed by CTP synthase: pyrG.
Step 4: CTP <=> CDP. ATP + CDP <=> ADP + CTP (R00570, EC 2.7.4.6). Catalysed by nucleoside-diphosphate kinase: RR32_15555.

Reaction sequence 28
Step 1: D-Fructose 6-phosphate + D-Glyceraldehyde 3-phosphate <=> D-Erythrose 4-phosphate + D-Xylulose 5-phosphate (R01067, EC 2.2.1.1). Catalysed by transketolase: RR32_10290.
Step 2: D-Erythrose 4-phosphate + D-Fructose 6-phosphate <=> Sedoheptulose 7-phosphate + D-Glyceraldehyde 3-phosphate. Sedoheptulose 7-phosphate + D-Glyceraldehyde 3-phosphate <=> D-Erythrose 4-phosphate + D-Fructose 6-phosphate (R08575, EC 2.2.1.2). Catalysed by transaldolase: RR32_07585.
Step 3: Sedoheptulose 7-phosphate + D-Glyceraldehyde 3-phosphate <=> D-Ribose 5-phosphate + D-Xylulose 5-phosphate (R01641, EC 2.2.1.1). Catalysed by transketolase: RR32_10290.
Step 4: D-Xylulose 5-phosphate <=> D-Ribulose 5-phosphate. D-Ribulose 5-phosphate <=> D-Xylulose 5-phosphate (R01529, EC 5.1.3.1). Catalysed by ribulose-phosphate 3-epimerase: RR32_14805.
Step 5: D-Ribulose 5-phosphate <=> D-Ribose 5-phosphate. D-Ribose 5-phosphate <=> D-Ribulose 5-phosphate (R01056, EC 5.3.1.6). Catalysed by ribose 5-phosphate isomerase A: RR32_08280.

Reaction sequence 29
Step 1: Pantothenate <=> D-4'-Phosphopantothenate. ATP + Pantothenate <=> ADP + D-4'-Phosphopantothenate (R03018, EC 2.7.1.33). Catalysed by type III pantothenate kinase: RR32_14225.
Step 2: D-4'-Phosphopantothenate <=> (R)-4'-Phosphopantothenoyl-L-cysteine. CTP + D-4'-Phosphopantothenate + L-Cysteine <=> CMP + Diphosphate + (R)-4'-Phosphopantothenoyl-L-cysteine (R04231, EC 6.3.2.5). Catalysed by phosphopantothenoylcysteine decarboxylase / phosphopantothenate---cysteine ligase: RR32_02815.
Step 3: (R)-4'-Phosphopantothenoyl-L-cysteine <=> Pantetheine 4'-phosphate. (R)-4'-Phosphopantothenoyl-L-cysteine <=> Pantetheine 4'-phosphate + CO2 (R03269, EC 4.1.1.36). Catalysed by phosphopantothenoylcysteine decarboxylase / phosphopantothenate---cysteine ligase: RR32_02815.
Step 4: Pantetheine 4'-phosphate <=> Dephospho-CoA. ATP + Pantetheine 4'-phosphate <=> Diphosphate + Dephospho-CoA (R03035, EC 2.7.7.3). Catalysed by pantetheine-phosphate adenylyltransferase: RR32_13975.
Step 5: Dephospho-CoA <=> CoA. ATP + Dephospho-CoA <=> ADP + CoA (R00130, EC 2.7.1.24). Catalysed by dephospho-CoA kinase: RR32_16445.

Reaction sequence 30
Step 1: Pimeloyl-[acyl-carrier protein] <=> 8-Amino-7-oxononanoate. Pimeloyl-[acyl-carrier protein] + L-Alanine <=> 8-Amino-7-oxononanoate + Acyl-carrier protein + CO2 (R10124, EC 2.3.1.47). Catalysed by 8-amino-7-oxononanoate synthase: RR32_14160.
Step 2: New starting compound: Pimeloyl-CoA <=> 8-Amino-7-oxononanoate. Pimeloyl-CoA + L-Alanine <=> 8-Amino-7-oxononanoate + CoA + CO2 (R03210, EC 2.3.1.47). Catalysed by 8-amino-7-oxononanoate synthase: RR32_14160.
Step 3: 8-Amino-7-oxononanoate <=> 7,8-Diaminononanoate. S-Adenosyl-L-methionine + 8-Amino-7-oxononanoate <=> S-Adenosyl-4-methylthio-2-oxobutanoate + 7,8-Diaminononanoate (R03231, EC 2.6.1.62). Catalysed by adenosylmethionine---8-amino-7-oxononanoate aminotransferase: RR32_14165.
Step 4: 7,8-Diaminononanoate <=> Dethiobiotin. ATP + 7,8-Diaminononanoate + CO2 <=> ADP + Orthophosphate + Dethiobiotin (R03182, EC 6.3.3.3). Catalysed by dethiobiotin synthetase: RR32_14150.
Step 5: Dethiobiotin <=> Biotin. Dethiobiotin + Sulfur donor + 2 S-Adenosyl-L-methionine + 2 e- + 2 H+ <=> Biotin + 2 L-Methionine + 2 5'-Deoxyadenosine (R01078, EC 2.8.1.6). Catalysed by biotin synthase: RR32_10340.

Reaction sequence 31
Step 1: L-Arginine <=> N2-Succinyl-L-arginine. Succinyl-CoA + L-Arginine <=> CoA + N2-Succinyl-L-arginine (R00832, EC 2.3.1.109). Catalysed by arginine N-succinyltransferase: RR32_01920, RR32_12675.
Step 2: N2-Succinyl-L-arginine <=> N2-Succinyl-L-ornithine. N2-Succinyl-L-arginine + 2 H2O <=> N2-Succinyl-L-ornithine + CO2 + 2 Ammonia (R04189, EC 3.5.3.23). Catalysed by succinylarginine dihydrolase: RR32_01930.
Step 3: N2-Succinyl-L-ornithine <=> N-Succinyl-L-glutamate 5-semialdehyde. N2-Succinyl-L-ornithine + 2-Oxoglutarate <=> N-Succinyl-L-glutamate 5-semialdehyde + L-Glutamate (R04217, EC 2.6.1.81). Catalysed by succinylornithine aminotransferase: argD (RR32_01915), argD (RR32_12680).
Step 4: N-Succinyl-L-glutamate 5-semialdehyde <=> N-Succinyl-L-glutamate. N-Succinyl-L-glutamate 5-semialdehyde + NAD+ + H2O <=> N-Succinyl-L-glutamate + NADH + H+ (R05049, EC 1.2.1.71). Catalysed by succinylglutamic semialdehyde dehydrogenase: astD (RR32_01925).
Step 5: N-Succinyl-L-glutamate <=> L-Glutamate. N-Succinyl-L-glutamate + H2O <=> L-Glutamate + Succinate (R00411, EC 3.5.1.96). Catalysed by succinylglutamate desuccinylase: RR32_01935.

Reaction sequence 32
Step 1: IMP <=> N6-(1,2-Dicarboxyethyl)-AMP. GTP + IMP + L-Aspartate <=> GDP + Orthophosphate + N6-(1,2-Dicarboxyethyl)-AMP (R01135, EC 6.3.4.4). Catalysed by adenylosuccinate synthase: RR32_12430.
Step 2: N6-(1,2-Dicarboxyethyl)-AMP <=> AMP. N6-(1,2-Dicarboxyethyl)-AMP <=> Fumarate + AMP (R01083, EC 4.3.2.2). Catalysed by adenylosuccinate lyase: RR32_05425.
Step 3: AMP <=> ADP. ATP + AMP <=> 2 ADP (R00127, EC 2.7.4.3). Catalysed by adenylate kinase: RR32_13040.
Step 4: ADP <=> ATP. ATP + NDP <=> ADP + Nucleoside triphosphate (R00331, EC 2.7.4.6). Catalysed by nucleoside-diphosphate kinase: RR32_15555.

Reaction sequence 33
Step 1: D-Ribulose 5-phosphate <=> D-Arabinose 5-phosphate. D-Arabinose 5-phosphate <=> D-Ribulose 5-phosphate (R01530, EC 5.3.1.13). Catalysed by arabinose-5-phosphate isomerase: RR32_12085.
Step 2: D-Arabinose 5-phosphate <=> 3-Deoxy-D-manno-octulosonate 8-phosphate. 3-Deoxy-D-manno-octulosonate 8-phosphate + Orthophosphate <=> Phosphoenolpyruvate + D-Arabinose 5-phosphate + H2O (R03254, EC 2.5.1.55). Catalysed by 2-dehydro-3-deoxyphosphooctonate aldolase (KDO 8-P synthase): RR32_08365.
Step 3: 3-Deoxy-D-manno-octulosonate 8-phosphate <=> 3-Deoxy-D-manno-octulosonate. 3-Deoxy-D-manno-octulosonate 8-phosphate + H2O <=> 3-Deoxy-D-manno-octulosonate + Orthophosphate (R03350, EC 3.1.3.45). Catalysed by 3-deoxy-D-manno-octulosonate 8-phosphate phosphatase (KDO 8-P phosphatase): RR32_12080.
Step 4: 3-Deoxy-D-manno-octulosonate <=> CMP-3-deoxy-D-manno-octulosonate. CTP + 3-Deoxy-D-manno-octulosonate <=> Diphosphate + CMP-3-deoxy-D-manno-octulosonate (R03351, EC 2.7.7.38). Catalysed by 3-deoxy-manno-octulosonate cytidylyltransferase (CMP-KDO synthetase): RR32_10100.

Reaction sequence 34 (genes listed for only part of it)
Step 1: L-Histidine <=> Urocanate. L-Histidine <=> Urocanate + Ammonia (R01168, EC 4.3.1.3). Catalysed by histidine ammonia-lyase: RR32_00385.
Step 2: Urocanate <=> 4-Imidazolone-5-propanoate. 4-Imidazolone-5-propanoate <=> Urocanate + H2O (R02914, EC 4.2.1.49). Catalysed by urocanate hydratase: RR32_00380.
Step 3: 4-Imidazolone-5-propanoate <=> N-Formimino-L-glutamate. 4-Imidazolone-5-propanoate + H2O <=> N-Formimino-L-glutamate (R02288, EC 3.5.2.7). Catalysed by imidazolonepropionase: RR32_00395.
Step 4: N-Formimino-L-glutamate <=> N-Formyl-L-glutamate. Reaction R02286. No gene is listed for this step.
Step 5: N-Formyl-L-glutamate <=> L-Glutamate. Reaction R00525. No gene is listed for this step.
  Alternative to steps 4-5: N-Formimino-L-glutamate <=> L-Glutamate. N-Formimino-L-glutamate + H2O <=> L-Glutamate + Formamide (R02285, EC 3.5.3.8). Catalysed by formiminoglutamase: RR32_00400.

Reaction sequence 35
Step 1: Catechol <=> cis,cis-Muconate. Catechol + Oxygen <=> cis,cis-Muconate (R00817, EC 1.13.11.1). Catalysed by catechol 1,2-dioxygenase: RR32_08620.
Step 2: cis,cis-Muconate <=> (S)-5-Oxo-2,5-dihydrofuran-2-acetate (R06989, EC 5.5.1.1). Catalysed by muconate cycloisomerase: RR32_08630.
Step 3: (S)-5-Oxo-2,5-dihydrofuran-2-acetate <=> 2-Oxo-2,3-dihydrofuran-5-acetate (R06990, EC 5.3.3.4). Catalysed by muconolactone D-isomerase: RR32_08625.
Step 4: 2-Oxo-2,3-dihydrofuran-5-acetate <=> 3-Oxoadipate. 2-Oxo-2,3-dihydrofuran-5-acetate + H2O <=> 3-Oxoadipate (R02991, EC 3.1.1.24). Catalysed by 3-oxoadipate enol-lactonase: RR32_08415, RR32_08600.

Reaction sequence 36
Step 1: 3-Methyl-2-oxobutanoic acid + Acetyl-CoA <=> alpha-Isopropylmalate. alpha-Isopropylmalate + CoA <=> Acetyl-CoA + 3-Methyl-2-oxobutanoic acid + H2O (R01213, EC 2.3.3.13). Catalysed by 2-isopropylmalate synthase: RR32_15675.
Step 2: alpha-Isopropylmalate => (2R,3S)-3-Isopropylmalate. alpha-Isopropylmalate <=> 2-Isopropylmaleate + H2O (R03968, EC 4.2.1.33). Catalysed by 3-isopropylmalate/(R)-2-methylmalate dehydratase large subunit: RR32_15975; 3-isopropylmalate/(R)-2-methylmalate dehydratase small subunit: RR32_15970. Then: (2R,3S)-3-Isopropylmalate <=> 2-Isopropylmaleate + H2O (R04001, EC 4.2.1.33). Catalysed by 3-isopropylmalate/(R)-2-methylmalate dehydratase large subunit: RR32_15975; 3-isopropylmalate/(R)-2-methylmalate dehydratase small subunit: RR32_15970.
Step 3: (2R,3S)-3-Isopropylmalate <=> 4-Methyl-2-oxopentanoate. (2R,3S)-3-Isopropylmalate + NAD+ <=> (2S)-2-Isopropyl-3-oxosuccinate + NADH + H+ (R04426, EC 1.1.1.85). Catalysed by 3-isopropylmalate dehydrogenase: RR32_15960. Then: 4-Methyl-2-oxopentanoate + CO2 <=> (2S)-2-Isopropyl-3-oxosuccinate (R01652). Non-enzymatic.

Reaction sequence 37
Step 1: Octanoyl-[acp] <=> [Lipoyl-carrier protein E2]-N6-octanoyl-L-lysine. Octanoyl-[acp] + Lipoyl-carrier protein E2 <=> [Lipoyl-carrier protein E2]-N6-octanoyl-L-lysine + Acyl-carrier protein (R12427, EC 2.3.1.181). Catalysed by lipoyl(octanoyl) transferase: RR32_03900.
Step 2: [Lipoyl-carrier protein E2]-N6-octanoyl-L-lysine <=> Enzyme N6-(dihydrolipoyl)lysine. [Lipoyl-carrier protein E2]-N6-octanoyl-L-lysine + [Fe-S] cluster scaffold protein carrying a [4Fe-4S]2+ cluster + 2 S-Adenosyl-L-methionine + 2 Reduced [2Fe-2S] ferredoxin + 8 H+ <=> Enzyme N6-(dihydrolipoyl)lysine + [Fe-S] cluster scaffold protein + 2 Hydrogen sulfide + 4 Fe2+ + 2 L-Methionine + 2 5'-Deoxyadenosine + 2 Oxidized [2Fe-2S] ferredoxin (R12423, EC 2.8.1.8). Catalysed by lipoyl synthase: RR32_05760.
Step 3: From the substrate of step 1: Octanoyl-[acp] <=> [Glycine cleavage system H]-N6-octanoyl-L-lysine. Octanoyl-[acp] + Glycine cleavage system H <=> [Glycine cleavage system H]-N6-octanoyl-L-lysine + Acyl-carrier protein (R12428, EC 2.3.1.181). Catalysed by lipoyl(octanoyl) transferase: RR32_03900.
Step 4: [Glycine cleavage system H]-N6-octanoyl-L-lysine <=> Dihydrolipoylprotein. [Glycine cleavage system H]-N6-octanoyl-L-lysine + [Fe-S] cluster scaffold protein carrying a [4Fe-4S]2+ cluster + 2 S-Adenosyl-L-methionine + 2 Reduced [2Fe-2S] ferredoxin + 8 H+ <=> Dihydrolipoylprotein + [Fe-S] cluster scaffold protein + 2 Hydrogen sulfide + 4 Fe2+ + 2 L-Methionine + 2 5'-Deoxyadenosine + 2 Oxidized [2Fe-2S] ferredoxin (R12424, EC 2.8.1.8). Catalysed by lipoyl synthase: RR32_05760.

Reaction sequence 38
Step 1: Hydroxyproline <=> cis-4-Hydroxy-D-proline (R03296, EC 5.1.1.8). Catalysed by 4-hydroxyproline epimerase: RR32_11430.
Step 2: cis-4-Hydroxy-D-proline <=> 1-Pyrroline-4-hydroxy-2-carboxylate. cis-4-Hydroxy-D-proline + Acceptor <=> 1-Pyrroline-4-hydroxy-2-carboxylate + Reduced acceptor (R11428, EC 1.5.99.-). Catalysed by D-hydroxyproline dehydrogenase subunit beta: RR32_11425; D-hydroxyproline dehydrogenase subunit alpha: RR32_11415; D-hydroxyproline dehydrogenase subunit gamma: RR32_11420.
Step 3: 1-Pyrroline-4-hydroxy-2-carboxylate <=> 2,5-Dioxopentanoate. 1-Pyrroline-4-hydroxy-2-carboxylate + H2O <=> 2,5-Dioxopentanoate + Ammonia (R02280, EC 3.5.4.22). Catalysed by 1-pyrroline-4-hydroxy-2-carboxylate deaminase: RR32_11445.
Step 4: 2,5-Dioxopentanoate <=> 2-Oxoglutarate. 2,5-Dioxopentanoate + NADP+ + H2O <=> 2-Oxoglutarate + NADPH + H+ (R00264, EC 1.2.1.26). Catalysed by 2,5-dioxopentanoate dehydrogenase: RR32_08665, RR32_08815, RR32_11400.

Reaction sequence 39
Step 1: GMP <=> Guanosine. GMP + H2O <=> Guanosine + Orthophosphate (R01227, EC 3.1.3.5, 3.1.3.-). Catalysed by 5'-nucleotidase: RR32_09130; 5'/3'-nucleotidase: RR32_05465; GMP/IMP 5'-nucleotidase: RR32_08015.
Step 2: Guanosine <=> Guanine. Guanosine + Orthophosphate <=> Guanine + alpha-D-Ribose 1-phosphate (R02147, EC 2.4.2.1). Catalysed by purine-nucleoside/S-methyl-5'-thioadenosine phosphorylase / adenosine deaminase: RR32_13990; purine/pyrimidine-nucleoside phosphorylase: RR32_11890, RR32_16460.
Step 3: Guanine <=> Xanthine. Guanine + H2O <=> Xanthine + Ammonia (R01676, EC 3.5.4.3). Catalysed by guanine deaminase: RR32_11490, RR32_18100.
Step 4: Xanthine <=> Urate. Reaction R02103 (RR32_05600, RR32_05605), as in step 1 of reaction sequence 22.

Reaction sequence 40
Step 1: 5-(2-Hydroxyethyl)-4-methylthiazole <=> 4-Methyl-5-(2-phosphooxyethyl)thiazole. ATP + 5-(2-Hydroxyethyl)-4-methylthiazole <=> ADP + 4-Methyl-5-(2-phosphooxyethyl)thiazole (R04448, EC 2.7.1.50). Catalysed by hydroxyethylthiazole kinase: RR32_07370.
Step 2: New starting compound: 4-Amino-5-hydroxymethyl-2-methylpyrimidine <=> 4-Amino-2-methyl-5-(phosphooxymethyl)pyrimidine. ATP + 4-Amino-5-hydroxymethyl-2-methylpyrimidine <=> ADP + 4-Amino-2-methyl-5-(phosphooxymethyl)pyrimidine (R03471, EC 2.7.1.49). Catalysed by hydroxymethylpyrimidine/phosphomethylpyrimidine kinase: RR32_14090.
Step 3: 4-Amino-2-methyl-5-(phosphooxymethyl)pyrimidine <=> 4-Amino-5-hydroxymethyl-2-methylpyrimidine diphosphate. ATP + 4-Amino-2-methyl-5-(phosphooxymethyl)pyrimidine <=> ADP + 4-Amino-5-hydroxymethyl-2-methylpyrimidine diphosphate (R04509, EC 2.7.4.7). Catalysed by hydroxymethylpyrimidine/phosphomethylpyrimidine kinase: RR32_14090.
Step 4: 4-Amino-5-hydroxymethyl-2-methylpyrimidine diphosphate + 4-Methyl-5-(2-phosphooxyethyl)thiazole <=> Thiamin monophosphate. 4-Amino-5-hydroxymethyl-2-methylpyrimidine diphosphate + 4-Methyl-5-(2-phosphooxyethyl)thiazole <=> Diphosphate + Thiamin monophosphate (R03223, EC 2.5.1.3). Catalysed by thiamine-phosphate pyrophosphorylase: RR32_05295.

Reaction sequence 41
Step 1: 1,6-Anhydro-N-acetyl-beta-muramate <=> N-Acetylmuramic acid 6-phosphate. ATP + 1,6-Anhydro-N-acetyl-beta-muramate + H2O <=> ADP + N-Acetylmuramic acid 6-phosphate (R12755, EC 2.7.1.170). Catalysed by anhydro-N-acetylmuramic acid kinase: RR32_00065.
Step 2: N-Acetylmuramic acid 6-phosphate <=> N-Acetylmuramate. N-Acetylmuramic acid 6-phosphate + H2O <=> N-Acetylmuramate + Orthophosphate (R11785, EC 3.1.3.105). Catalysed by N-acetyl-D-muramate 6-phosphate phosphatase: RR32_17870.
Step 3: N-Acetylmuramate <=> N-Acetylmuramic acid alpha-1-phosphate. N-Acetylmuramate + ATP <=> N-Acetylmuramic acid alpha-1-phosphate + ADP (R11024, EC 2.7.1.221). Catalysed by N-acetylmuramate 1-kinase: RR32_10145.
Step 4: N-Acetylmuramic acid alpha-1-phosphate <=> UDP-N-acetylmuramate. N-Acetylmuramic acid alpha-1-phosphate + UTP <=> UDP-N-acetylmuramate + Diphosphate (R11025, EC 2.7.7.99). Catalysed by N-acetyl-alpha-D-muramate 1-phosphate uridylyltransferase: RR32_10140.

Reaction sequence 42
Step 1: 3-Phospho-D-glycerate <=> 3-Phosphonooxypyruvate. 3-Phospho-D-glycerate + NAD+ <=> 3-Phosphonooxypyruvate + NADH + H+ (R01513, EC 1.1.1.95). Catalysed by D-3-phosphoglycerate dehydrogenase / 2-oxoglutarate reductase: RR32_01820.
Step 2: 3-Phosphonooxypyruvate <=> O-Phospho-L-serine. O-Phospho-L-serine + 2-Oxoglutarate <=> 3-Phosphonooxypyruvate + L-Glutamate (R04173, EC 2.6.1.52). Catalysed by phosphoserine aminotransferase: RR32_04700.
Step 3: O-Phospho-L-serine <=> L-Serine. O-Phospho-L-serine + H2O <=> L-Serine + Orthophosphate (R00582, EC 3.1.3.3). Catalysed by phosphoserine phosphatase: RR32_00470; phosphoserine / homoserine phosphotransferase: RR32_03525.

Reaction sequence 43
Step 1: Chorismate <=> Prephenate (R01715, EC 5.4.99.5). Catalysed by chorismate mutase: RR32_07425; chorismate mutase / prephenate dehydratase: RR32_06235.
Step 2: Prephenate <=> Phenylpyruvate. Prephenate <=> Phenylpyruvate + H2O + CO2 (R01373, EC 4.2.1.51). Catalysed by chorismate mutase / prephenate dehydratase: RR32_06235.
Step 3: Phenylpyruvate <=> L-Phenylalanine. L-Phenylalanine + 2-Oxoglutarate <=> Phenylpyruvate + L-Glutamate (R00694, EC 2.6.1.1, 2.6.1.57, 2.6.1.9). Catalysed by aspartate aminotransferase: RR32_05085; histidinol-phosphate aminotransferase: RR32_14885; aromatic-amino-acid transaminase: RR32_17670.

Reaction sequence 44
Step 1: Chorismate <=> Prephenate. Reaction R01715 (RR32_07425, RR32_06235), as in step 1 of reaction sequence 43.
Step 2: Prephenate <=> L-Arogenate. Oxaloacetate + L-Arogenate <=> L-Aspartate + Prephenate (R01731, EC 2.6.1.57). Catalysed by aromatic-amino-acid transaminase: RR32_17670.
Step 3: L-Arogenate <=> L-Tyrosine. L-Arogenate + NAD+ <=> L-Tyrosine + CO2 + NADH + H+ (R00732, EC 1.3.1.43). Catalysed by cyclohexadieny/prephenate dehydrogenase / 3-phosphoshikimate 1-carboxyvinyltransferase: RR32_06240.

Reaction sequence 45
Step 1: L-Glutamate <=> L-Glutamyl 5-phosphate. ATP + L-Glutamate <=> ADP + L-Glutamyl 5-phosphate (R00239, EC 2.7.2.11). Catalysed by glutamate 5-kinase: RR32_05140.
Step 2: L-Glutamyl 5-phosphate <=> L-Glutamate 5-semialdehyde. L-Glutamate 5-semialdehyde + Orthophosphate + NADP+ <=> L-Glutamyl 5-phosphate + NADPH + H+ (R03313, EC 1.2.1.41). Catalysed by glutamate-5-semialdehyde dehydrogenase: RR32_15595.
Step 3: L-Glutamate 5-semialdehyde <=> (S)-1-Pyrroline-5-carboxylate. L-Glutamate 5-semialdehyde <=> (S)-1-Pyrroline-5-carboxylate + H2O (R03314). Non-enzymatic.
Step 4: (S)-1-Pyrroline-5-carboxylate <=> L-Proline. L-Proline + NADP+ <=> (S)-1-Pyrroline-5-carboxylate + NADPH + H+ (R01251, EC 1.5.1.2). Catalysed by pyrroline-5-carboxylate reductase: RR32_12155, RR32_15010.

Reaction sequence 46
Step 1: Choline <=> Betaine aldehyde. Choline + Acceptor <=> Betaine aldehyde + Reduced acceptor (R01025, EC 1.1.99.1). Catalysed by choline dehydrogenase: RR32_13510.
Step 2: Betaine aldehyde <=> Betaine. Betaine aldehyde + NAD+ + H2O <=> Betaine + NADH + 2 H+ (R02565, EC 1.2.1.8). Catalysed by betaine-aldehyde dehydrogenase: RR32_12690, RR32_13505. Alternatively: Betaine aldehyde + NADP+ + H2O <=> Betaine + NADPH + 2 H+ (R02566, EC 1.2.1.8). Catalysed by betaine-aldehyde dehydrogenase: RR32_12690, RR32_13505.

Reaction sequence 47
Step 1: Phosphatidate <=> CDP-diacylglycerol. CTP + Phosphatidate <=> Diphosphate + CDP-diacylglycerol (R01799, EC 2.7.7.41). Catalysed by phosphatidate cytidylyltransferase: RR32_07955.

Name of this pathway: Metabolic pathways - Acinetobacter nosocomialis
KEGG pathway ano01100
